# Metabolic pathways - Bacillus subtilis subsp. subtilis JH642 (part 8 of 8)
KEGG pathway bsul01100
Organism: Bacillus subtilis subsp. subtilis JH642 (Prokaryotes > Bacteria > Bacilli > Bacillus)
The steps and any description are KEGG's general ones. This genome's genes are matched to them by orthology.

Further reactions
- 4-Hydroxy-2-oxoglutarate <=> Glyoxylate. 4-Hydroxy-2-oxoglutarate <=> Pyruvate + Glyoxylate (R00470, EC 4.1.3.42). Catalysed by 2-dehydro-3-deoxyphosphogluconate aldolase / (4S)-4-hydroxy-2-oxoglutarate aldolase: kdgA.
- L-Asparagine <=> L-Aspartate. L-Asparagine + H2O <=> L-Aspartate + Ammonia (R00485, EC 3.5.1.1). Catalysed by L-asparaginase: ansZ (BSUA_00318), ansA (BSUA_02530).
- L-Asparagine <=> L-Aspartate. ATP + L-Aspartate + L-Glutamine + H2O <=> AMP + Diphosphate + L-Asparagine + L-Glutamate (R00578, EC 6.3.5.4). Catalysed by asparagine synthase (glutamine-hydrolysing): asnO (BSUA_01176), asnB (BSUA_03244), asnH (BSUA_04234).
- ITP <=> IMP. ITP + H2O <=> IMP + Diphosphate (R00720, EC 3.6.1.66). Catalysed by XTP/dITP diphosphohydrolase: ysnA.
- ITP <=> IDP. ATP + IDP <=> ADP + ITP (R00722, EC 2.7.4.6). Catalysed by nucleoside-diphosphate kinase: ndk.
- Ethanol <=> Acetaldehyde. Ethanol + NADP+ <=> Acetaldehyde + NADPH + H+ (R00746, EC 1.1.1.2). Catalysed by alcohol dehydrogenase (NADP+): adhA (BSUA_02883).
- Ethanol <=> Acetaldehyde. Ethanol + NAD+ <=> Acetaldehyde + NADH + H+ (R00754, EC 1.1.1.1). Catalysed by S-(hydroxymethyl)glutathione dehydrogenase / alcohol dehydrogenase: adhB.
- Maltose 6'-phosphate <=> D-Glucose 6-phosphate. H2O + Maltose 6'-phosphate <=> D-Glucose + D-Glucose 6-phosphate (R00838, EC 3.2.1.122). Catalysed by maltose-6'-phosphate glucosidase: malA.
- D-Sorbitol <=> D-Fructose. D-Sorbitol + NAD+ <=> D-Fructose + NADH + H+ (R00875, EC 1.1.1.14). Catalysed by L-iditol 2-dehydrogenase: gutB.
- D-Ribose <=> D-Ribose 5-phosphate. ATP + D-Ribose <=> ADP + D-Ribose 5-phosphate (R01051, EC 2.7.1.15). Catalysed by ribokinase: rbsK (BSUA_03825).
- ADP-ribose <=> D-Ribose 5-phosphate. ADP-ribose + H2O <=> AMP + D-Ribose 5-phosphate (R01054, EC 3.6.1.13, 3.6.1.-). Catalysed by ADP-ribose diphosphatase: nudF (BSUA_02533).
- Butanoylphosphate <=> Butanoyl-CoA. Butanoyl-CoA + Orthophosphate <=> CoA + Butanoylphosphate (R01174, EC 2.3.1.19). Catalysed by phosphate butyryltransferase: ptb (BSUA_02583).
- 2-Oxosuccinamate <=> Oxaloacetate. 2-Oxosuccinamate + H2O <=> Oxaloacetate + Ammonia (R00348, EC 3.5.1.3). Catalysed by omega-amidase: mtnU.
- Acyl-[acyl-carrier protein] <=> trans-2,3-Dehydroacyl-[acyl-carrier protein]. Acyl-[acyl-carrier protein] + NADP+ <=> trans-2,3-Dehydroacyl-[acyl-carrier protein] + NADPH + H+ (R01404, EC 1.3.1.10, 1.3.1.104). Catalysed by enoyl-[acyl-carrier protein] reductase I: fabI; enoyl-[acyl-carrier protein] reductase III: fabL.
- 1,4-beta-D-Xylan <=> D-Xylose. D-Xylose + 1,4-beta-D-Xylan <=> 1,4-beta-D-Xylan + H2O (R01433, EC 3.2.1.37). Catalysed by xylan 1,4-beta-xylosidase: xynB (BSUA_01890).
- D-Xylose <=> D-Xylulose (R01432, EC 5.3.1.5). Catalysed by xylose isomerase: xylA.
- Cob(I)alamin <=> Cobamide coenzyme. ATP + Cob(I)alamin <=> Triphosphate + Cobamide coenzyme (R01492, EC 2.5.1.17). Catalysed by cob(I)alamin adenosyltransferase: yvqK.
- Deoxycytidine <=> dCMP. dCMP + H2O <=> Deoxycytidine + Orthophosphate (R01664, EC 3.1.3.5). Catalysed by 5'-nucleotidase: yunD; 2',3'-cyclic-nucleotide 2'-phosphodiesterase / 3'-nucleotidase / 5'-nucleotidase: yfkN.
- Deoxycytidine <=> dCMP. ATP + Deoxycytidine <=> ADP + dCMP (R01666, EC 2.7.1.74). Catalysed by deoxyadenosine/deoxycytidine kinase: dck.
- Butanoylphosphate <=> Butanoic acid. ATP + Butanoic acid <=> ADP + Butanoylphosphate (R01688, EC 2.7.2.7). Catalysed by butyrate kinase: buk (BSUA_02581).
- Butanoic acid <=> Butanoyl-CoA. Butanoyl-CoA + Acetate <=> Butanoic acid + Acetyl-CoA (R01179, EC 2.8.3.8). Catalysed by acetate CoA/acetoacetate CoA-transferase alpha subunit: yodS; acetate CoA/acetoacetate CoA-transferase beta subunit: yodR.
- (R)-S-Lactoylglutathione <=> (R)-Lactate. (R)-S-Lactoylglutathione + H2O <=> Glutathione + (R)-Lactate (R01736, EC 3.1.2.6). Catalysed by hydroxyacylglutathione hydrolase: yqgX (BSUA_02656).
- 2-Keto-D-gluconic acid <=> D-Gluconic acid. D-Gluconic acid + NADP+ <=> 2-Keto-D-gluconic acid + NADPH + H+ (R01739, EC 1.1.1.215). Catalysed by glyoxylate/hydroxypyruvate/2-ketogluconate reductase: yvcT.
- O-Acetyl-L-homoserine <=> L-Homoserine. Acetyl-CoA + L-Homoserine <=> CoA + O-Acetyl-L-homoserine (R01776, EC 2.3.1.31). Catalysed by homoserine O-succinyltransferase/O-acetyltransferase: metA.
- O-Acetyl-L-homoserine <=> L-Homocysteine. O-Acetyl-L-homoserine + Thiosulfate + Thioredoxin + H+ <=> L-Homocysteine + Sulfite + Thioredoxin disulfide + Acetate (R02026). Catalysed by cystathionine gamma-synthase: metI.
- Imidazole-4-acetaldehyde <=> Imidazole-4-acetate. Imidazole-4-acetaldehyde + NAD+ + H2O <=> Imidazole-4-acetate + NADH + H+ (R04065, EC 1.2.1.3). Catalysed by aldehyde dehydrogenase (NAD+): dhaS, ywdH, aldY, aldX.
- N-Methylhistamine <=> Methylimidazole acetaldehyde. N-Methylhistamine + H2O + Oxygen <=> Methylimidazole acetaldehyde + Ammonia + Hydrogen peroxide (R04674, EC 1.4.3.4). Catalysed by monoamine oxidase: yobN.
- D-Mannitol 1-phosphate <=> D-Fructose 6-phosphate. D-Mannitol 1-phosphate + NAD+ <=> D-Fructose 6-phosphate + NADH + H+ (R00758, EC 1.1.1.17). Catalysed by mannitol-1-phosphate 5-dehydrogenase: mtlD (BSUA_00451).
- (S)-Lactaldehyde <=> Methylglyoxal. (S)-Lactaldehyde + NADP+ <=> Methylglyoxal + NADPH + H+ (R02260, EC 1.1.1.283). Catalysed by methylglyoxal/glyoxal reductase: ytbE (BSUA_03093), yvgN (BSUA_03568).
- Nicotinamide-beta-riboside <=> Nicotinamide. Nicotinamide-beta-riboside + Orthophosphate <=> Nicotinamide + alpha-D-Ribose 1-phosphate (R02294, EC 2.4.2.1). Catalysed by purine-nucleoside phosphorylase: pupG; purine-nucleoside phosphorylase: deoD.
- Nicotinamide-beta-riboside <=> Nicotinamide D-ribonucleotide. Nicotinamide D-ribonucleotide + H2O <=> Nicotinamide-beta-riboside + Orthophosphate (R02323, EC 3.1.3.5). Catalysed by 5'-nucleotidase: yunD; 2',3'-cyclic-nucleotide 2'-phosphodiesterase / 3'-nucleotidase / 5'-nucleotidase: yfkN.
- Nicotinamide D-ribonucleotide <=> NAD+. ATP + Nicotinamide D-ribonucleotide <=> Diphosphate + NAD+ (R00137, EC 2.7.7.18). Catalysed by nicotinate-nucleotide adenylyltransferase: nadD.
- L-Rhamnose <=> L-Rhamnulose (R02437, EC 5.3.1.14). Catalysed by L-rhamnose isomerase: yulE (BSUA_03333).
- L-Rhamnulose <=> L-Rhamnulose 1-phosphate. ATP + L-Rhamnulose <=> ADP + L-Rhamnulose 1-phosphate (R03014, EC 2.7.1.5). Catalysed by rhamnulokinase: yulC.
- Deoxycytidine <=> Deoxyuridine. Deoxycytidine + H2O <=> Deoxyuridine + Ammonia (R02485, EC 3.5.4.5). Catalysed by cytidine deaminase: cdd.
- Deoxyuridine <=> dUMP. ATP + Deoxyuridine <=> ADP + dUMP (R02099, EC 2.7.1.21). Catalysed by thymidine kinase: tdk.
- Deoxyuridine <=> dUMP. dUMP + H2O <=> Deoxyuridine + Orthophosphate (R02102, EC 3.1.3.5). Catalysed by 5'-nucleotidase: yunD; 2',3'-cyclic-nucleotide 2'-phosphodiesterase / 3'-nucleotidase / 5'-nucleotidase: yfkN.
- Deoxyuridine <=> Uracil. Deoxyuridine + Orthophosphate <=> Uracil + 2-Deoxy-D-ribose 1-phosphate (R02484, EC 2.4.2.2, 2.4.2.1). Catalysed by pyrimidine-nucleoside phosphorylase: pdp; purine-nucleoside phosphorylase: pupG; purine-nucleoside phosphorylase: deoD.
- (R)-S-Lactoylglutathione <=> Methylglyoxal. (R)-S-Lactoylglutathione <=> Glutathione + Methylglyoxal (R02530, EC 4.4.1.5). Catalysed by lactoylglutathione lyase: yetH (BSUA_00789), ysfE (BSUA_03058), ywbC (BSUA_04075), yyaH (BSUA_04340).
- Mannitol <=> D-Mannitol 1-phosphate. Protein N(pi)-phospho-L-histidine + Mannitol <=> Protein histidine + D-Mannitol 1-phosphate (R02704, EC 2.7.1.197). Catalysed by mannitol PTS system EIIA component: mtlF (BSUA_00450); mannitol PTS system EIICBA or EIICB component: mtlA (BSUA_00449).
- beta-D-Fructose 6-phosphate <=> alpha-D-Glucose 6-phosphate. alpha-D-Glucose 6-phosphate <=> beta-D-Fructose 6-phosphate (R02740, EC 5.3.1.9). Catalysed by glucose-6-phosphate isomerase: pgi.
- 2-Deoxy-D-ribose 1-phosphate <=> 2-Deoxy-D-ribose 5-phosphate (R02749, EC 5.4.2.7). Catalysed by phosphopentomutase: drm.
- 2-Deoxy-D-ribose 5-phosphate <=> D-Glyceraldehyde 3-phosphate. 2-Deoxy-D-ribose 5-phosphate <=> D-Glyceraldehyde 3-phosphate + Acetaldehyde (R01066, EC 4.1.2.4). Catalysed by deoxyribose-phosphate aldolase: deoC (BSUA_04184).
- 2-Deoxy-D-ribose 5-phosphate <=> Deoxyribose. 2-Deoxy-D-ribose 5-phosphate + ADP <=> Deoxyribose + ATP (R02750, EC 2.7.1.15). Catalysed by ribokinase: rbsK.
- 3-Oxoacyl-[acyl-carrier protein] <=> (3R)-3-Hydroxyacyl-[acyl-carrier protein]. (3R)-3-Hydroxyacyl-[acyl-carrier protein] + NADP+ <=> 3-Oxoacyl-[acyl-carrier protein] + NADPH + H+ (R02767, EC 1.1.1.100). Catalysed by 3-oxoacyl-[acyl-carrier protein] reductase: yjdA, fabG, ymfI, ytkK, yusR, yvaG.
- (3R)-3-Hydroxyacyl-[acyl-carrier protein] <=> trans-2,3-Dehydroacyl-[acyl-carrier protein]. (3R)-3-Hydroxyacyl-[acyl-carrier protein] <=> trans-2,3-Dehydroacyl-[acyl-carrier protein] + H2O (R10208, EC 4.2.1.59). Catalysed by 3-hydroxyacyl-[acyl-carrier-protein] dehydratase: ycsD, fabZ.
- UDP-N-acetylmuramoyl-L-alanine <=> UDP-N-acetylmuramoyl-L-alanyl-D-glutamate. ATP + UDP-N-acetylmuramoyl-L-alanine + D-Glutamate <=> ADP + Orthophosphate + UDP-N-acetylmuramoyl-L-alanyl-D-glutamate (R02783, EC 6.3.2.9). Catalysed by UDP-N-acetylmuramoylalanine--D-glutamate ligase: murD (BSUA_01650).
- UDP-N-acetylmuramoyl-L-alanyl-gamma-D-glutamyl-L-lysine <=> UDPMurNAc(oyl-L-Ala-D-gamma-Glu-L-Lys-D-Ala-D-Ala). ATP + UDP-N-acetylmuramoyl-L-alanyl-gamma-D-glutamyl-L-lysine + D-Alanyl-D-alanine <=> ADP + Orthophosphate + UDPMurNAc(oyl-L-Ala-D-gamma-Glu-L-Lys-D-Ala-D-Ala) (R04573, EC 6.3.2.10). Catalysed by UDP-N-acetylmuramoyl-tripeptide--D-alanyl-D-alanine ligase: murF.
- UDPMurNAc(oyl-L-Ala-D-gamma-Glu-L-Lys-D-Ala-D-Ala) <=> MurAc(oyl-L-Ala-D-gamma-Glu-L-Lys-D-Ala-D-Ala)-diphospho-undecaprenol. UDPMurNAc(oyl-L-Ala-D-gamma-Glu-L-Lys-D-Ala-D-Ala) + di-trans,poly-cis-Undecaprenyl phosphate <=> UMP + MurAc(oyl-L-Ala-D-gamma-Glu-L-Lys-D-Ala-D-Ala)-diphospho-undecaprenol (R05629, EC 2.7.8.13). Catalysed by phospho-N-acetylmuramoyl-pentapeptide-transferase: mraY.
- MurAc(oyl-L-Ala-D-gamma-Glu-L-Lys-D-Ala-D-Ala)-diphospho-undecaprenol <=> Undecaprenyl-diphospho-N-acetylmuramoyl-(N-acetylglucosamine)-L-alanyl-gamma-D-glutamyl-L-lysyl-D-alanyl-D-alanine. MurAc(oyl-L-Ala-D-gamma-Glu-L-Lys-D-Ala-D-Ala)-diphospho-undecaprenol + UDP-N-acetyl-alpha-D-glucosamine <=> Undecaprenyl-diphospho-N-acetylmuramoyl-(N-acetylglucosamine)-L-alanyl-gamma-D-glutamyl-L-lysyl-D-alanyl-D-alanine + UDP (R05662, EC 2.4.1.227). Catalysed by UDP-N-acetylglucosamine--N-acetylmuramyl-(pentapeptide) pyrophosphoryl-undecaprenol N-acetylglucosamine transferase: murG.
- XTP <=> Xanthosine 5'-phosphate. XTP + H2O <=> Xanthosine 5'-phosphate + Diphosphate (R02720, EC 3.6.1.66). Catalysed by XTP/dITP diphosphohydrolase: ysnA.
- 5-Hydroxyindoleacetaldehyde <=> Serotonin. Serotonin + H2O + Oxygen <=> 5-Hydroxyindoleacetaldehyde + Ammonia + Hydrogen peroxide (R02908, EC 1.4.3.4). Catalysed by monoamine oxidase: yobN.
- Pantetheine <=> Pantetheine 4'-phosphate. ATP + Pantetheine <=> ADP + Pantetheine 4'-phosphate (R02971, EC 2.7.1.33). Catalysed by type I pantothenate kinase: coaA; type III pantothenate kinase: coaX.
- 3-Mercaptolactate <=> Mercaptopyruvate. 3-Mercaptolactate + NAD+ <=> Mercaptopyruvate + NADH + H+ (R03104, EC 1.1.1.27). Catalysed by L-lactate dehydrogenase: ldh.
- UDP-N-acetylmuramoyl-L-alanine <=> UDP-N-acetylmuramate. ATP + UDP-N-acetylmuramate + L-Alanine <=> ADP + Orthophosphate + UDP-N-acetylmuramoyl-L-alanine (R03193, EC 6.3.2.8). Catalysed by UDP-N-acetylmuramate--alanine ligase: murC (BSUA_03171).
- O-Acetyl-L-homoserine <=> L-Cystathionine. O-Acetyl-L-homoserine + L-Cysteine <=> L-Cystathionine + Acetate (R03217, EC 2.5.1.48). Catalysed by cystathionine gamma-synthase: metI.
- 4-Trimethylammoniobutanal <=> 4-Trimethylammoniobutanoate. 4-Trimethylammoniobutanal + NAD+ + H2O <=> 4-Trimethylammoniobutanoate + NADH + H+ (R03283, EC 1.2.1.3). Catalysed by aldehyde dehydrogenase (NAD+): dhaS, ywdH, aldY, aldX.
- 3-Hydroxyphenylacetate <=> 3,4-Dihydroxyphenylacetate. 3-Hydroxyphenylacetate + Oxygen + NADH + H+ <=> 3,4-Dihydroxyphenylacetate + NAD+ + H2O (R03299, EC 1.14.14.9). Catalysed by 4-hydroxyphenylacetate 3-monooxygenase: yoaI.
- 2-Carboxy-2,5-dihydro-5-oxofuran-2-acetate <=> 2-Oxo-2,3-dihydrofuran-5-acetate. 2-Carboxy-2,5-dihydro-5-oxofuran-2-acetate <=> 2-Oxo-2,3-dihydrofuran-5-acetate + CO2 (R03470, EC 4.1.1.44). Catalysed by 4-carboxymuconolactone decarboxylase: BSUA_02882.
- 2',3'-Cyclic AMP <=> 3'-AMP. 2',3'-Cyclic AMP + H2O <=> 3'-AMP (R03537, EC 3.1.4.16). Catalysed by 2',3'-cyclic-nucleotide 2'-phosphodiesterase / 3'-nucleotidase / 5'-nucleotidase: yfkN; 2',3'-cyclic-nucleotide 2'-phosphodiesterase: ymdB (BSUA_01828).
- 3'-AMP <=> Adenosine. 3'-AMP + H2O <=> Adenosine + Orthophosphate (R01562, EC 3.1.3.6). Catalysed by 2',3'-cyclic-nucleotide 2'-phosphodiesterase / 3'-nucleotidase / 5'-nucleotidase: yfkN.
- 2',3'-Cyclic UMP <=> 3'-UMP. 2',3'-Cyclic UMP + H2O <=> 3'-UMP (R03538, EC 3.1.4.16). Catalysed by 2',3'-cyclic-nucleotide 2'-phosphodiesterase / 3'-nucleotidase / 5'-nucleotidase: yfkN; 2',3'-cyclic-nucleotide 2'-phosphodiesterase: ymdB.
- 3'-UMP <=> Uridine. 3'-UMP + H2O <=> Uridine + Orthophosphate (R01877, EC 3.1.3.6). Catalysed by 2',3'-cyclic-nucleotide 2'-phosphodiesterase / 3'-nucleotidase / 5'-nucleotidase: yfkN.
- Carbamate <=> Carbamoyl phosphate. ATP + Carbamate <=> ADP + Carbamoyl phosphate (R01395, EC 6.3.5.5). Catalysed by carbamoyl-phosphate synthase large subunit: carB, pyrAB; carbamoyl-phosphate synthase small subunit: carA, pyrAA.
- D-Allose 6-phosphate <=> D-Allulose 6-phosphate (R09030, EC 5.3.1.6). Catalysed by ribose 5-phosphate isomerase B: ywlF.
- L-Selenocysteine <=> L-Alanine + Hydrogen selenide. L-Selenocysteine + Reduced acceptor <=> Hydrogen selenide + L-Alanine + Acceptor (R03599, EC 4.4.1.16). Catalysed by cysteine desulfurase / selenocysteine lyase: ycbU (BSUA_00315), sufS (BSUA_03489).
- Aminoacetone <=> Methylglyoxal. Aminoacetone + H2O + Oxygen <=> Methylglyoxal + Ammonia + Hydrogen peroxide (R02529, EC 1.4.3.4). Catalysed by monoamine oxidase: yobN.
- Phylloquinone <=> Phylloquinol. Phylloquinone + NADH + H+ <=> Phylloquinol + NAD+ (R03816, EC 1.6.5.2). Catalysed by NAD(P)H dehydrogenase (quinone): yhcB.
- Glutaminyl-tRNA <=> L-Glutamyl-tRNA(Gln). Glutaminyl-tRNA + L-Glutamate + Orthophosphate + ADP <=> L-Glutamyl-tRNA(Gln) + L-Glutamine + ATP + H2O (R03905, EC 6.3.5.7). Catalysed by aspartyl-tRNA(Asn)/glutamyl-tRNA(Gln) amidotransferase subunit A: gatA (BSUA_00739); aspartyl-tRNA(Asn)/glutamyl-tRNA(Gln) amidotransferase subunit B: gatB (BSUA_00740); aspartyl-tRNA(Asn)/glutamyl-tRNA(Gln) amidotransferase subunit C: gatC (BSUA_00738).
- L-Glutamyl-tRNA(Gln) <=> L-Glutamate. ATP + L-Glutamate + tRNA(Gln) <=> AMP + Diphosphate + L-Glutamyl-tRNA(Gln) (R03651, EC 6.1.1.24). Catalysed by nondiscriminating glutamyl-tRNA synthetase: gltX.
- 2',3'-Cyclic CMP <=> 3'-CMP. 2',3'-Cyclic CMP + H2O <=> 3'-CMP (R03929, EC 3.1.4.16). Catalysed by 2',3'-cyclic-nucleotide 2'-phosphodiesterase / 3'-nucleotidase / 5'-nucleotidase: yfkN; 2',3'-cyclic-nucleotide 2'-phosphodiesterase: ymdB.
- 3'-CMP <=> Cytidine. 3'-CMP + H2O <=> Cytidine + Orthophosphate (R02370, EC 3.1.3.6). Catalysed by 2',3'-cyclic-nucleotide 2'-phosphodiesterase / 3'-nucleotidase / 5'-nucleotidase: yfkN.
- alpha-D-Galactosyl-(1->4)-beta-D-galactosyl-(1->4)-beta-D-glucosyl-(1<->1)-ceramide <=> Lactosylceramide. alpha-D-Galactosyl-(1->4)-beta-D-galactosyl-(1->4)-beta-D-glucosyl-(1<->1)-ceramide + H2O <=> D-Galactose + Lactosylceramide (R03618, EC 3.2.1.22). Catalysed by alpha-galactosidase: melA.
- 2-Methylbut-2-enoyl-CoA <=> (S)-2-Methylbutanoyl-CoA. (S)-2-Methylbutanoyl-CoA + Acceptor <=> 2-Methylbut-2-enoyl-CoA + Reduced acceptor (R03172, EC 1.3.8.1). Catalysed by butyryl-CoA dehydrogenase: acdA.
- 5-Hydroxyindoleacetaldehyde <=> 5-Hydroxyindoleacetate. 5-Hydroxyindoleacetaldehyde + NAD+ + H2O <=> 5-Hydroxyindoleacetate + H+ + NADH (R04903, EC 1.2.1.3). Catalysed by aldehyde dehydrogenase (NAD+): dhaS, ywdH, aldY, aldX.
- 5-Hydroxykynurenamine <=> 4,6-Dihydroxyquinoline. 5-Hydroxykynurenamine + H2O + Oxygen <=> 4,6-Dihydroxyquinoline + Ammonia + Hydrogen peroxide + H2O (R04908, EC 1.4.3.4). Catalysed by monoamine oxidase: yobN.
- L-Selenocysteine <=> L-Selenocystathionine. O-Phosphorylhomoserine + L-Selenocysteine <=> L-Selenocystathionine + Orthophosphate (R04944, EC 2.5.1.48). Catalysed by cystathionine gamma-synthase: metI.
- L-Selenocystathionine <=> Selenohomocysteine. L-Selenocystathionine + H2O <=> Selenohomocysteine + Ammonia + Pyruvate (R04941, EC 4.4.1.13). Catalysed by cysteine-S-conjugate beta-lyase: metC; cysteine-S-conjugate beta-lyase: patB.
- Selenohomocysteine <=> L-Selenomethionine. Selenohomocysteine + 5-Methyltetrahydropteroyltri-L-glutamate <=> L-Selenomethionine + Tetrahydropteroyltri-L-glutamate (R09365, EC 2.1.1.13, 2.1.1.14). Catalysed by 5-methyltetrahydropteroyltriglutamate--homocysteine methyltransferase: metE; methionine synthase / methylenetetrahydrofolate reductase (NADH): yitJ.
- L-Selenomethionine <=> Selenomethionyl-tRNA(Met). ATP + L-Selenomethionine + tRNA(Met) <=> AMP + Diphosphate + Selenomethionyl-tRNA(Met) (R04773, EC 6.1.1.10). Catalysed by methionyl-tRNA synthetase: metS (BSUA_00049).
- L-Selenocysteine <=> L-Selenocystathionine. O-Succinyl-L-homoserine + L-Selenocysteine <=> L-Selenocystathionine + Succinate (R04946, EC 2.5.1.48). Catalysed by cystathionine gamma-synthase: metI.
- 2',3'-Cyclic GMP <=> Guanosine 3'-phosphate. 2',3'-Cyclic GMP + H2O <=> Guanosine 3'-phosphate (R05135, EC 3.1.4.16). Catalysed by 2',3'-cyclic-nucleotide 2'-phosphodiesterase / 3'-nucleotidase / 5'-nucleotidase: yfkN; 2',3'-cyclic-nucleotide 2'-phosphodiesterase: ymdB.
- Guanosine 3'-phosphate <=> Guanosine. Guanosine 3'-phosphate + H2O <=> Guanosine + Orthophosphate (R02148, EC 3.1.3.6). Catalysed by 2',3'-cyclic-nucleotide 2'-phosphodiesterase / 3'-nucleotidase / 5'-nucleotidase: yfkN.
- trans-3-Chloroacrylic acid <=> trans-3-Chloroallyl aldehyde. trans-3-Chloroallyl aldehyde + H2O <=> trans-3-Chloroacrylic acid + 2 H+ (R05237, EC 1.2.1.3). Catalysed by aldehyde dehydrogenase (NAD+): dhaS, ywdH, aldY, aldX.
- trans-3-Chloroallyl aldehyde <=> trans-3-Chloro-2-propene-1-ol. trans-3-Chloro-2-propene-1-ol + NAD+ <=> trans-3-Chloroallyl aldehyde + NADH + H+ (R05233, EC 1.1.1.1). Catalysed by S-(hydroxymethyl)glutathione dehydrogenase / alcohol dehydrogenase: adhB.
- cis-3-Chloroacrylic acid <=> cis-3-Chloroallyl aldehyde. cis-3-Chloroallyl aldehyde + H2O <=> cis-3-Chloroacrylic acid + 2 H+ (R05238, EC 1.2.1.3). Catalysed by aldehyde dehydrogenase (NAD+): dhaS, ywdH, aldY, aldX.
- cis-3-Chloroallyl aldehyde <=> cis-3-Chloro-2-propene-1-ol. cis-3-Chloro-2-propene-1-ol + NAD+ <=> cis-3-Chloroallyl aldehyde + NADH + H+ (R05234, EC 1.1.1.1). Catalysed by S-(hydroxymethyl)glutathione dehydrogenase / alcohol dehydrogenase: adhB.
- Chloroacetic acid <=> Chloroacetaldehyde. Chloroacetaldehyde + NAD+ + H2O <=> Chloroacetic acid + NADH + H+ (R05286, EC 1.2.1.3). Catalysed by aldehyde dehydrogenase (NAD+): dhaS, ywdH, aldY, aldX.
- Chloroacetic acid <=> Glycolate. Chloroacetic acid + H2O <=> Glycolate + Hydrochloric acid (R05287, EC 3.8.1.2). Catalysed by 2-haloacid dehalogenase: yfnB (BSUA_00807).
- 4-Chlorocatechol <=> 5-Chloro-2-hydroxymuconic semialdehyde. 4-Chlorocatechol + Oxygen <=> 5-Chloro-2-hydroxymuconic semialdehyde (R05406, EC 1.13.11.2). Catalysed by catechol 2,3-dioxygenase: catE.
- D-Galactarate <=> 5-Dehydro-4-deoxy-D-glucarate. D-Galactarate <=> 5-Dehydro-4-deoxy-D-glucarate + H2O (R05608, EC 4.2.1.42). Catalysed by galactarate dehydratase: garD (BSUA_00299).
- (R,R)-Tartaric acid <=> 2-Hydroxy-3-oxosuccinate. (R,R)-Tartaric acid + NAD+ <=> 2-Hydroxy-3-oxosuccinate + NADH + H+ (R06180, EC 1.1.1.93). Catalysed by tartrate dehydrogenase/decarboxylase / D-malate dehydrogenase: ycsA.
- (R)-Lipoate <=> Lipoyl-AMP. ATP + (R)-Lipoate <=> Diphosphate + Lipoyl-AMP (R07770, EC 6.3.1.20). Catalysed by lipoate---protein ligase: lplJ.
- 1D-chiro-Inositol <=> 1-Keto-D-chiro-inositol. 1D-chiro-Inositol + NAD+ <=> 1-Keto-D-chiro-inositol + NADH + H+ (R09951, EC 1.1.1.369). Catalysed by myo-inositol 2-dehydrogenase / D-chiro-inositol 1-dehydrogenase: yrbE, iolG.
- 1-Keto-D-chiro-inositol <=> 2,4,6/3,5-Pentahydroxycyclohexanone (R09952, EC 5.3.99.11). Catalysed by 2-keto-myo-inositol isomerase: iolI (BSUA_04210).
- scyllo-Inositol <=> 2,4,6/3,5-Pentahydroxycyclohexanone. scyllo-Inositol + NAD+ <=> 2,4,6/3,5-Pentahydroxycyclohexanone + NADH + H+ (R09953, EC 1.1.1.370). Catalysed by scyllo-inositol 2-dehydrogenase (NAD+): iolX (BSUA_01182).
- scyllo-Inositol <=> 2,4,6/3,5-Pentahydroxycyclohexanone. scyllo-Inositol + NADP+ <=> 2,4,6/3,5-Pentahydroxycyclohexanone + NADPH + H+ (R09954, EC 1.1.1.371, 1.1.1.-). Catalysed by scyllo-inositol 2-dehydrogenase (NADP+): iolW (BSUA_03581); scyllo-inositol 2-dehydrogenase (NADP+): yulF (BSUA_03332).
- (S)-2-Aminobutanoate <=> 2-Oxobutanoate. (S)-2-Aminobutanoate + 2-Oxoglutarate <=> 2-Oxobutanoate + L-Glutamate (R10991, EC 2.6.1.42). Catalysed by branched-chain amino acid aminotransferase: ilvE, ilvK.
- (R)-Lipoate <=> Enzyme N6-(lipoyl)lysine. ATP + (R)-Lipoate + [Lipoyl-carrier protein]-L-lysine <=> Protein N6-(lipoyl)lysine + AMP + Diphosphate (R11143, EC 6.3.1.20). Catalysed by lipoate---protein ligase: lplJ.
- Isomaltose <=> D-Glucose. Isomaltose + H2O <=> alpha-D-Glucose + D-Glucose (R01718, EC 3.2.1.10). Catalysed by oligo-1,6-glucosidase: ycdG, malL.
- Oxamate <=> Oxalate. Oxamate + H2O <=> Oxalate + Ammonia (R11617, EC 3.5.1.126). Catalysed by oxamate amidohydrolase: ywrD.
- Acyl-[acyl-carrier protein] <=> Acyl phosphate. Acyl-[acyl-carrier protein] + Orthophosphate <=> Acyl phosphate + Acyl-carrier protein (R12240, EC 2.3.1.274). Catalysed by phosphate acyltransferase: plsX (BSUA_01720).
- (R)-Lipoate <=> Lipoylprotein. ATP + (R)-Lipoate + Glycine cleavage system H <=> Lipoylprotein + AMP + Diphosphate (R12433, EC 6.3.1.20). Catalysed by lipoate---protein ligase: lplJ.
- Dihydrolipoate <=> Dihydrolipoyl-AMP. ATP + Dihydrolipoate <=> Dihydrolipoyl-AMP + Diphosphate (R12434). Catalysed by lipoate---protein ligase: lplJ.
- Acyl-[acyl-carrier protein] + Malonyl-[acyl-carrier protein] <=> 3-Oxoacyl-[acyl-carrier protein] + CO2 + Acyl-carrier protein (R02768, EC 2.3.1.179). Catalysed by 3-oxoacyl-[acyl-carrier-protein] synthase II: fabF.

Other genes on the map
- atpB (BSUA_03922): F-type H+-transporting ATPase subunit a [K02108]
- atpF (BSUA_03920): F-type H+-transporting ATPase subunit b [K02109]
- atpE (BSUA_03921): F-type H+-transporting ATPase subunit c [K02110]
- atpA (BSUA_03918): ATP synthase F0F1 subunit alpha [K02111; EC 7.1.2.2, 7.2.2.1]
- atpD (BSUA_03916): ATP synthase F0F1 subunit beta [K02112; EC 7.1.2.2, 7.2.2.1]
- atpH (BSUA_03919): F-type H+-transporting ATPase subunit delta [K02113]
- atpC (BSUA_03915): F-type H+-transporting ATPase subunit epsilon [K02114]
- atpG (BSUA_03917): F-type H+-transporting ATPase subunit gamma [K02115]
- ctaD (BSUA_01619): cytochrome caa3 oxidase subunit I [K02274; EC 7.1.1.9]
- ctaC (BSUA_01618): cytochrome caa3 oxidase subunit II [K02275; EC 7.1.1.9]
- ctaE (BSUA_01620): cytochrome caa3 oxidase subunit III [K02276; EC 7.1.1.9]
- ctaF (BSUA_01621): cytochrome caa3 oxidase subunit IV [K02277; EC 7.1.1.9]
- gamA (BSUA_00284): glucosamine-6-phosphate isomerase [K02564; EC 3.5.99.6]
- nagBA (BSUA_03732): N-acetylglucosamine-6-phosphate isomerase [K02564; EC 3.5.99.6]
- ndh (BSUA_01338): NADH dehydrogenase [K03885; EC 1.6.5.9]
- yumB (BSUA_03428): NAD-disulfide oxidoreductase [K03885; EC 1.6.5.9]
- yutJ (BSUA_03438): NADH dehydrogenase [K03885; EC 1.6.5.9]
- qcrA (BSUA_02423): menaquinol:cytochrome c oxidoreductase iron-sulfur subunit [K03886; EC 7.1.1.8]
- qcrB (BSUA_02422): cytochrome b6 [K03887; EC 7.1.1.8]
- qcrC (BSUA_02421): menaquinol:cytochrome c oxidoreductase cytochrome cc subunit [K03888; EC 7.1.1.8]
- ponA (BSUA_02399): peptidoglycan glycosyltransferase [K05366; EC 2.4.99.28, 3.4.16.4]
- dacA (BSUA_00015): D-alanyl-D-alanine carboxypeptidase [K07258; EC 3.4.16.4]
- dacB (BSUA_02488): D-alanyl-D-alanine carboxypeptidase [K07258; EC 3.4.16.4]
- dacF (BSUA_02519): D-alanyl-D-alanine carboxypeptidase [K07258; EC 3.4.16.4]
- dacC (BSUA_01973): D-alanyl-D-alanine carboxypeptidase [K07259; EC 3.4.16.4, 3.4.21.-]
- yodJ (BSUA_02111): D-alanyl-D-alanine carboxypeptidase [K07260; EC 3.4.17.14]
- spoVD (BSUA_01647): stage V sporulation protein D (sporulation-specific penicillin-binding protein) [K08384]
- pbpB (BSUA_01646): penicillin-binding protein 2B [K08724]
- pbpF (BSUA_01108): penicillin-binding protein 2C required for spore germination [K12555; EC 2.4.99.28, 3.4.16.4]
- pbpD (BSUA_03368): penicillin-binding protein 4 [K18770; EC 2.4.99.28, 3.4.16.4]
- pbpG (BSUA_03986): sporulation specific penicillin-binding protein [K21464; EC 2.4.99.28, 3.4.16.4]
- pbpA (BSUA_02677): penicillin-binding protein A [K21465]
- pbpH (BSUA_01523): penicillin-binding protein H [K21466]
- amiE (BSUA_00211): hypothetical protein [K21469; EC 3.4.16.4]

Modules complete in this genome
- Valine/isoleucine biosynthesis, pyruvate => valine / 2-oxobutanoate => isoleucine (M00019)
- Serine biosynthesis, glycerate-3P => serine (M00020)
- Cysteine biosynthesis, serine => cysteine (M00021)
- Shikimate pathway, phosphoenolpyruvate + erythrose-4P => chorismate (M00022)
- Riboflavin biosynthesis, plants and bacteria, GTP => riboflavin/FMN/FAD (M00125)
- Tetrahydrofolate biosynthesis, GTP => THF (M00126)
- C10-C20 isoprenoid biosynthesis, bacteria (M00364)
- Histidine biosynthesis, PRPP => histidine (M00026)
- Ornithine biosynthesis, glutamate => ornithine (M00028)
- De novo purine biosynthesis, PRPP + glutamine => IMP (M00048)
- Adenine ribonucleotide biosynthesis, IMP => ADP,ATP (M00049)
- Guanine ribonucleotide biosynthesis, IMP => GDP,GTP (M00050)
- Pyrimidine ribonucleotide biosynthesis, UMP => UDP/UTP,CDP/CTP (M00052)
- Deoxyribonucleotide biosynthesis, ADP/GDP/CDP/UDP => dATP/dGTP/dCTP/dUTP (M00053)
- Methionine salvage pathway (M00034)
- beta-Oxidation, acyl-CoA synthesis (M00086)
- Polyamine biosynthesis, arginine => agmatine => putrescine => spermidine (M00133)
- GABA biosynthesis, eukaryotes, putrescine => GABA (M00135)
- Formaldehyde assimilation, ribulose monophosphate pathway (M00345)
- Histidine degradation, histidine => N-formiminoglutamate => glutamate (M00045)
- Citrate cycle, first carbon oxidation, oxaloacetate => 2-oxoglutarate (M00010)
- Citrate cycle, second carbon oxidation, 2-oxoglutarate => oxaloacetate (M00011)
- Glycolysis, core module involving three-carbon compounds (M00002)
- Gluconeogenesis, oxaloacetate => fructose-6P (M00003)
- Pentose phosphate pathway (Pentose phosphate cycle) (M00004)
- PRPP biosynthesis, ribose-5P => PRPP (M00005)
- Pentose phosphate pathway, oxidative phase, glucose-6P => ribulose-5P (M00006)
- Glycolysis (Embden-Meyerhof pathway), glucose => pyruvate (M00001)
- NAD biosynthesis, aspartate => quinolinate => NAD (M00115)
- Menaquinone biosynthesis, chorismate (+ polyprenyl-PP) => menaquinol (M00116)
- Pantothenate biosynthesis, valine/L-aspartate => pantothenate (M00119)
- Lysine biosynthesis, acetyl-DAP pathway, aspartate => lysine (M00525)
- Pentose phosphate pathway, non-oxidative phase, fructose-6P => ribose-5P (M00007)
- Citrate cycle (TCA cycle, Krebs cycle) (M00009)
- Proline biosynthesis, glutamate => proline (M00015)
- Methionine biosynthesis, aspartate => homoserine => methionine (M00017)
- Threonine biosynthesis, aspartate => homoserine => threonine (M00018)
- Coenzyme A biosynthesis, pantothenate => CoA (M00120)
- Biotin biosynthesis, pimeloyl-ACP/CoA => biotin (M00123)
- C5 isoprenoid biosynthesis, non-mevalonate pathway (M00096)
- Assimilatory sulfate reduction, sulfate => H2S (M00176)
- Cytochrome bc1 complex respiratory unit (M00151)
- Cytochrome c oxidase, prokaryotes (M00155)
- UDP-Glc biosynthesis, Glc => UDP-Glc (M00549)
- Betaine biosynthesis, choline => betaine (M00555)
- Glycine cleavage system (M00621)
- Galactose degradation, Leloir pathway, galactose => alpha-D-glucose-1P (M00632)
- Cytochrome aa3-600 menaquinol oxidase (M00416)
- Assimilatory nitrate reduction, nitrate => ammonia (M00531)
- UDP-Gal biosynthesis, Gal => UDP-Gal (M00554)
- Isoleucine biosynthesis, threonine => 2-oxobutanoate => isoleucine (M00570)
- Galacturonate degradation, bacteria, galacturonate => pyruvate + glyceraldehyde-3P (M00631)
- F-type ATPase, prokaryotes and chloroplasts (M00157)
- Biotin biosynthesis, BioI pathway, long-chain-acyl-ACP => pimeloyl-ACP => biotin (M00573)
- Biotin biosynthesis, BioW pathway, pimelate => pimeloyl-CoA => biotin (M00577)
- Phosphate acetyltransferase-acetate kinase pathway, acetyl-CoA => acetate (M00579)
- Leucine biosynthesis, 2-oxoisovalerate => 2-oxoisocaproate (M00432)
- Fatty acid biosynthesis, initiation (M00082)
- Fatty acid biosynthesis, elongation (M00083)
- Pyruvate oxidation, pyruvate => acetyl-CoA (M00307)
- Cysteine biosynthesis, methionine => cysteine (M00609)
- Phosphatidylethanolamine (PE) biosynthesis, PA => PS => PE (M00093)
- Arginine biosynthesis, ornithine => arginine (M00844)
- Siroheme biosynthesis, glutamyl-tRNA => siroheme (M00846)
- dTDP-L-Rha biosynthesis, Glc-1P => dTDP-L-Rha (M00793)
- Kanosamine biosynthesis, glucose-6P => kanosamine (M00877)
- Bacilysin biosynthesis, prephenate => bacilysin (M00787)
- Glycogen biosynthesis, glucose-1P => glycogen/starch (M00854)
- Lipoic acid biosynthesis, animals and bacteria, octanoyl-ACP => dihydrolipoyl-H => dihydrolipoyl-E2 (M00883)
- Molybdenum cofactor biosynthesis, GTP => molybdenum cofactor (M00880)
- Pyrimidine deoxyribonucleotide biosynthesis, UDP => dTTP (M00938)
- Proline degradation, proline => glutamate (M00970)
- Proline metabolism (M00972)
- Guanine ribonucleotide degradation, GMP => Urate (M00959)
- Heme biosynthesis, bacteria, glutamyl-tRNA => coproporphyrin III => heme (M00926)
- UDP-GlcNAc biosynthesis, prokaryotes, Fru-6P => UDP-GlcNAc (M00909)
- Adenine ribonucleotide degradation, AMP => Urate (M00958)
- Pyridoxal phosphate biosynthesis, R5P + glyceraldehyde-3P + glutamine => pyridoxal-P (M00916)
- Thiamine salvage pathway, HMP/HET => TMP (M00899)
- Thiamine biosynthesis, prokaryotes, AIR (+ DXP/glycine) => TMP/TPP (M00895)
- UDP-MurNAc biosynthesis, Fru-6P => UDP-MurNAc (M00995)
- PreQ1 biosynthesis, GTP => 7-Aminomethyl-7-deazaguanine (M00988)
- Methylcitrate cycle (M00982)

Related pathways
- Glycolysis / Gluconeogenesis; Citrate cycle (TCA cycle); Pentose phosphate pathway; Pentose and glucuronate interconversions; Fructose and mannose metabolism; Galactose metabolism; Ascorbate and aldarate metabolism; Fatty acid biosynthesis; Fatty acid degradation; Ubiquinone and other terpenoid-quinone biosynthesis; Oxidative phosphorylation; Arginine biosynthesis; Purine metabolism; Pyrimidine metabolism; Alanine, aspartate and glutamate metabolism; Glycine, serine and threonine metabolism; Monobactam biosynthesis; Cysteine and methionine metabolism; Valine, leucine and isoleucine degradation; Valine, leucine and isoleucine biosynthesis; Lysine biosynthesis; Lysine degradation; Penicillin and cephalosporin biosynthesis; Arginine and proline metabolism; Carbapenem biosynthesis; Histidine metabolism; Tyrosine metabolism; Phenylalanine metabolism; Chlorocyclohexane and chlorobenzene degradation; Benzoate degradation; Tryptophan metabolism; Phenylalanine, tyrosine and tryptophan biosynthesis; Novobiocin biosynthesis; beta-Alanine metabolism; Taurine and hypotaurine metabolism; Selenocompound metabolism; Cyanoamino acid metabolism; D-Amino acid metabolism; Glutathione metabolism; Starch and sucrose metabolism; Other glycan degradation; Amino sugar and nucleotide sugar metabolism; Streptomycin biosynthesis; Polyketide sugar unit biosynthesis; Acarbose and validamycin biosynthesis; O-Antigen nucleotide sugar biosynthesis; O-Antigen repeat unit biosynthesis; Exopolysaccharide biosynthesis; Peptidoglycan biosynthesis; Teichoic acid biosynthesis; Glycerolipid metabolism; Inositol phosphate metabolism; Glycerophospholipid metabolism; alpha-Linolenic acid metabolism; Sphingolipid metabolism; Pyruvate metabolism; Xylene degradation; Chloroalkane and chloroalkene degradation; Naphthalene degradation; Aminobenzoate degradation; Glyoxylate and dicarboxylate metabolism; Propanoate metabolism; Butanoate metabolism; C5-Branched dibasic acid metabolism; One carbon pool by folate; Methane metabolism; Carbon fixation by Calvin cycle; Other carbon fixation pathways; Thiamine metabolism; Riboflavin metabolism; Vitamin B6 metabolism; Nicotinate and nicotinamide metabolism; Pantothenate and CoA biosynthesis; Biotin metabolism; Lipoic acid metabolism; Folate biosynthesis; Porphyrin metabolism; Terpenoid backbone biosynthesis; Carotenoid biosynthesis; Pinene, camphor and geraniol degradation; Nitrogen metabolism; Sulfur metabolism; Biosynthesis of various antibiotics; Biosynthesis of various plant secondary metabolites; Biosynthesis of siderophore group nonribosomal peptides
